Fructose and mannose metabolism in Streptococcus pneumoniae 2061376
Subsystem of AGORA2 Streptococcus pneumoniae 2061376, a genome-scale metabolic model of Streptococcus pneumoniae 2061376, version 2.01. It holds 8 reactions and 8 genes.

1. D-Fructose 1-Phosphate D-Glyceraldehyde-3-Phosphate-Lyase (FBA2), EC 4.1.2.13
   D-Fructose 1-phosphate ⇌ Dihydroxyacetone phosphate + D-Glyceraldehyde  (cytosol)
   Genes: AMCSP01_RS06310
   Rhea 30854; KEGG R02568; MetaNetX MNXR99460

2. L-fuculose 1-phosphate aldolase (FCLPA), EC 4.1.2.17
   L-Fuculose 1-phosphate ⇌ Dihydroxyacetone phosphate + (S)-lactaldehyde  (cytosol)
   Genes: AMCSP01_RS13245
   MetaNetX MNXR82812

3. L-fucose isomerase (FCI), EC 5.3.1.25
   L-fucose ⇌ L-fuculose  (cytosol)
   Genes: AMCSP01_RS13205
   MetaNetX MNXR2192

4. L-fuculokinase (FCLK), EC 2.7.1.51
   ATP + L-fuculose → ADP + L-Fuculose 1-phosphate + H+  (cytosol)
   Genes: AMCSP01_RS13250
   MetaNetX MNXR2193

5. Hexokinase (D-Fructose:ATP) (HEX7), EC 2.7.1.1, 2.7.1.4
   ATP + D-Fructose → ADP + D-Fructose 6-phosphate + H+  (cytosol)
   Genes: AMCSP01_RS11285
   KEGG R00867; MetaNetX MNXR100614

6. mannitol-1-phosphate 5-dehydrogenase (M1PD), EC 1.1.1.17
   D-Mannitol 1-phosphate + NAD+ ⇌ D-Fructose 6-phosphate + H+ + NADH  (cytosol)
   Genes: AMCSP01_RS05450
   MetaNetX MNXR83262

7. Mannose-6-Phosphate Isomerase (MAN6PI), EC 5.3.1.8
   D-Mannose 6-phosphate ⇌ D-Fructose 6-phosphate  (cytosol)
   Genes: AMCSP01_RS06900
   KEGG R01819; MetaNetX MNXR101382

8. Alpha-galactosidase (EC 3.2.1.22) (MANA4)
   H2O + mannotriose (beta-1,4) ⇌ D-Galactose + Melibiose  (cytosol)
   Genes: AMCSP01_RS12085
   MetaNetX MNXR79744

Genes: AMCSP01_RS06310, AMCSP01_RS13205, AMCSP01_RS13250, AMCSP01_RS13245, AMCSP01_RS11285, AMCSP01_RS05450, AMCSP01_RS06900, AMCSP01_RS12085